Glycerolipid metabolism in Yarrowia lipolytica CLIB122
Subsystem of blankName (bioengtaltech/eciYali5-GEM), a genome-scale metabolic model of Yarrowia lipolytica CLIB122. It holds 40 reactions and 27 genes.

- H2O [vacuolar membrane] + 1,2-diacylglycerol 3-diphosphate [vacuolar membrane] + 0.00230084 prot_Q6CEM4 [cytoplasm] -> phosphate [vacuolar membrane] + phosphatidate [vacuolar membrane] + H+_p+1 [vacuolar membrane]. DGPP phosphatase, encoded by YALI0B14531g.
- H2O [vacuolar membrane] + phosphatidate [vacuolar membrane] + 0.00230084 prot_Q6CEM4 [cytoplasm] -> phosphate [vacuolar membrane] + diglyceride [vacuolar membrane]. diacylglycerol pyrophosphate phosphatase, encoded by YALI0B14531g.
- diglyceride [mitochondrion] + H2O [mitochondrion] + 0.000661608 prot_Q6C3X3 [cytoplasm] -> 1-monoglyceride [mitochondrion] + fatty acid [mitochondrion] + H+_p+1 [mitochondrion]. DAG lipase, mitochondrion, encoded by YALI0E31515g.
- H2O [endoplasmic reticulum membrane] + phosphatidate [endoplasmic reticulum membrane] + 0.0622622 prot_Q6C7L9 [cytoplasm] -> phosphate [endoplasmic reticulum membrane] + diglyceride [endoplasmic reticulum membrane]. diacylglycerol pyrophosphate phosphatase, encoded by YALI0D27016g.
- phosphatidylcholine [endoplasmic reticulum membrane] + diglyceride [endoplasmic reticulum membrane] + 5823.15 prot_Q6C5M4 [cytoplasm] -> triglyceride [endoplasmic reticulum membrane] + 1-acylglycerophosphocholine [endoplasmic reticulum membrane]. PC diacylglycerol acyltransferase, encoded by YALI0E16797g.
- diglyceride [endoplasmic reticulum membrane] + acyl-CoA [endoplasmic reticulum membrane] + 17.4484 prot_Q6C3R2 [cytoplasm] -> triglyceride [endoplasmic reticulum membrane] + CoA [endoplasmic reticulum membrane]. diacylglycerol acyltransferase, encoded by YALI0E32769g.
- diglyceride [endoplasmic reticulum membrane] + acyl-CoA [endoplasmic reticulum membrane] + 0.00345669 prot_Q6C9V5 [cytoplasm] -> triglyceride [endoplasmic reticulum membrane] + CoA [endoplasmic reticulum membrane]. diacylglycerol acyltransferase, encoded by YALI0D07986g.
- H2O [Golgi membrane] + phosphatidate [Golgi membrane] + 0.00230084 prot_Q6CEM4 [cytoplasm] -> phosphate [Golgi membrane] + diglyceride [Golgi membrane]. diacylglycerol pyrophosphate phosphatase, encoded by YALI0B14531g.
- acyl-CoA [lipid particle] + glycerol 3-phosphate [lipid particle] + 10.9063 prot_Q6CDI7 [cytoplasm] -> CoA [lipid particle] + 1-acyl-sn-glycerol 3-phosphate [lipid particle]. glycerol-3-phosphate/dihydroxyacetone phosphate acyltransferase, encoded by YALI0C00209g.
- tributyrin [extracellular] + H2O [extracellular] + 0.00235807 prot_F2Z685 [cytoplasm] -> butyrate [extracellular] + dibutyrin [extracellular]. extracellular tributyrin hydrolysis, encoded by YALI0A20350g.
- dibutyrin [extracellular] + H2O [extracellular] + 2.99037 prot_F2Z685 [cytoplasm] -> butyrate [extracellular] + monobutyrate [extracellular]. extracellular dibutyrin hydrolysis, encoded by YALI0A20350g.
- monobutyrate [extracellular] + H2O [extracellular] + 0.000735293 prot_F2Z5Z7 [cytoplasm] + 0.000725104 prot_Q6C8J2 [cytoplasm] -> glycerol [extracellular] + butyrate [extracellular]. extracellular monobutyrate hydrolysis, encoded by YALI0D19184g and YALI0B09361g.
- H2O [lipid particle] + triglyceride [lipid particle] + 0.00134603 prot_Q6C8R8 [cytoplasm] -> H+_p+1 [lipid particle] + fatty acid [lipid particle] + diglyceride [lipid particle]. triacylglycerol lipase, encoded by YALI0D17534g.
- H2O [lipid particle] + diglyceride [lipid particle] + 0.00166605 prot_Q6C8W4 [cytoplasm] -> H+_p+1 [lipid particle] + fatty acid [lipid particle] + 1-monoglyceride [lipid particle]. DAG lipase, lipid particle, encoded by YALI0D16379g.
- H2O [lipid particle] + 1-monoglyceride [lipid particle] + 3.69392 prot_Q6CBY1 [cytoplasm] -> H+_p+1 [lipid particle] + glycerol [lipid particle] + fatty acid [lipid particle]. MAG lipase, encoded by YALI0C14520g.
- diglyceride [lipid particle] + acyl-CoA [lipid particle] + 17.4484 prot_Q6C3R2 [cytoplasm] -> triglyceride [lipid particle] + CoA [lipid particle]. diacylglycerol acyltransferase, encoded by YALI0E32769g.
- H2O [lipid particle] + triglyceride [lipid particle] + 0.00161707 prot_Q6C282 [cytoplasm] -> H+_p+1 [lipid particle] + fatty acid [lipid particle] + diglyceride [lipid particle]. triacylglycerol lipase, encoded by YALI0F10010g.
- diglyceride [lipid particle] + acyl-CoA [lipid particle] + 0.00345669 prot_Q6C9V5 [cytoplasm] -> triglyceride [lipid particle] + CoA [lipid particle]. diacylglycerol acyltransferase, encoded by YALI0D07986g.
- H+_p+1 + D-glyceraldehyde + NADPH + 2.71568 prot_Q6CGV3 -> glycerol + NADP(+) in the cytoplasm. alcohol dehydrogenase (glycerol, NADP), encoded by YALI0A15906g.
- glycerol + NADP(+) + 3.98346 prot_Q6CGV3 -> H+_p+1 + NADPH + glycerone in the cytoplasm. glycerol dehydrogenase (NADP-dependent), encoded by YALI0A15906g. Closed in the default model.
- H+_p+1 + D-glyceraldehyde + NADPH + 0.247413 prot_Q6C9X2 -> glycerol + NADP(+) in the cytoplasm. alcohol dehydrogenase (glycerol, NADP), encoded by YALI0D07634g.
- glycerol + NADP(+) + 0.229543 prot_Q6CFG7 -> H+_p+1 + NADPH + glycerone in the cytoplasm. glycerol dehydrogenase (NADP-dependent), encoded by YALI0B07117g. Closed in the default model.
- H+_p+1 + D-glyceraldehyde + NADPH + 0.26546 prot_Q6CFG7 -> glycerol + NADP(+) in the cytoplasm. alcohol dehydrogenase (glycerol, NADP), encoded by YALI0B07117g.
- glycerol + NADP(+) + 1.03707 prot_Q6CDR7 -> H+_p+1 + NADPH + glycerone in the cytoplasm. glycerol dehydrogenase (NADP-dependent), encoded by YALI0B21780g. Closed in the default model.
- H+_p+1 + D-glyceraldehyde + NADPH + 1.37583 prot_Q6CDR7 -> glycerol + NADP(+) in the cytoplasm. alcohol dehydrogenase (glycerol, NADP), encoded by YALI0B21780g.
- glycerol + NADP(+) + 0.0196516 prot_Q6CCI5 -> H+_p+1 + NADPH + glycerone in the cytoplasm. glycerol dehydrogenase (NADP-dependent), encoded by YALI0C09119g. Closed in the default model.
- H+_p+1 + D-glyceraldehyde + NADPH + 0.0230147 prot_Q6CCI5 -> glycerol + NADP(+) in the cytoplasm. alcohol dehydrogenase (glycerol, NADP), encoded by YALI0C09119g.
- glycerol + NADP(+) + 0.972356 prot_Q6CC16 -> H+_p+1 + NADPH + glycerone in the cytoplasm. glycerol dehydrogenase (NADP-dependent), encoded by YALI0C13508g. Closed in the default model.
- H+_p+1 + D-glyceraldehyde + NADPH + 1.42223 prot_Q6CC16 -> glycerol + NADP(+) in the cytoplasm. alcohol dehydrogenase (glycerol, NADP), encoded by YALI0C13508g.
- glycerol + NADP(+) + 2.39269 prot_Q6CAC3 -> H+_p+1 + NADPH + glycerone in the cytoplasm. glycerol dehydrogenase (NADP-dependent), encoded by YALI0D04092g. Closed in the default model.
- H+_p+1 + D-glyceraldehyde + NADPH + 2.2034 prot_Q6CAC3 -> glycerol + NADP(+) in the cytoplasm. alcohol dehydrogenase (glycerol, NADP), encoded by YALI0D04092g.
- glycerol + NADP(+) + 2.05419 prot_Q6C5G1 -> H+_p+1 + NADPH + glycerone in the cytoplasm. glycerol dehydrogenase (NADP-dependent), encoded by YALI0E18348g. Closed in the default model.
- H+_p+1 + D-glyceraldehyde + NADPH + 1.75611 prot_Q6C5G1 -> glycerol + NADP(+) in the cytoplasm. alcohol dehydrogenase (glycerol, NADP), encoded by YALI0E18348g.
- glycerol + NADP(+) + 0.116426 prot_Q6C2L0 -> H+_p+1 + NADPH + glycerone in the cytoplasm. glycerol dehydrogenase (NADP-dependent), encoded by YALI0F06974g. Closed in the default model.
- H+_p+1 + D-glyceraldehyde + NADPH + 0.118845 prot_Q6C2L0 -> glycerol + NADP(+) in the cytoplasm. alcohol dehydrogenase (glycerol, NADP), encoded by YALI0F06974g.
- glycerol + NADP(+) + 6.545 prot_Q6C177 -> H+_p+1 + NADPH + glycerone in the cytoplasm. glycerol dehydrogenase (NADP-dependent), encoded by YALI0F18590g. Closed in the default model.
- H+_p+1 + D-glyceraldehyde + NADPH + 3.99142 prot_Q6C177 -> glycerol + NADP(+) in the cytoplasm. alcohol dehydrogenase (glycerol, NADP), encoded by YALI0F18590g.
- ATP + glycerol + 0.00909431 prot_Q6C3E1 -> H+_p+1 + ADP + glycerol 3-phosphate in the cytoplasm. glycerol kinase, encoded by YALI0F00484g.
- ATP + glycerone + 7.64262 prot_Q6C2B3 -> H+_p+1 + ADP + dihydroxyacetone phosphate in the cytoplasm. dihydroxyacetone kinase, encoded by YALI0F09273g.
- ATP + glycerone + 0.389594 prot_Q6C564 -> H+_p+1 + ADP + dihydroxyacetone phosphate in the cytoplasm. dihydroxyacetone kinase, encoded by YALI0E20691g.